1018_or_mb1_mdr_rdr_dp_mb2_lib_bz_fix (JorgeAEP/JorgeEspejel_MasterThesis): Transport, Outer Membrane Porin
Organism: an organism or community that the file does not name
140 reactions and 6 genes.
The model file names no subsystems; reactions are grouped by the subsystem or pathway that their identifiers have in BiGG, VMH, KEGG or MetaCyc, so a group may be only a fragment of its pathway.

- 3 AMP [extracellular space] <-> 3 AMP [periplasm]. 3AMP transport via diffusion (extracellular to periplasm), no gene assigned.
- 3 CMP [extracellular space] <-> 3 CMP [periplasm]. 3CMP transport via diffusion (extracellular to periplasm), no gene assigned.
- 4 Hydroxyphenylacetic acid C8H8O3 [extracellular space] <-> 4 Hydroxyphenylacetic acid C8H8O3 [periplasm]. 4 hydroxyphenylacetate transport via diffusion extracellular to periplasm, no gene assigned.
- N-Acetyl-D-galactosamine 1-phosphate [extracellular space] <-> N-Acetyl-D-galactosamine 1-phosphate [periplasm]. N-acetyl-D-galactosamine 1-phosphate transport via diffusion (extracellular to periplasm), no gene assigned.
- Cis-Aconitate [extracellular space] <-> Cis-Aconitate [periplasm]. Cisaconitat transport via diffusion extracellular to periplasm, no gene assigned.
- Acetate [extracellular space] <-> Acetate [periplasm]. Acetate transport via diffusion (extracellular to periplasm), encoded by ALHEKM_03453 or ALHEKM_06201.
- Adenine [extracellular space] <-> Adenine [periplasm]. Adenine transport via diffusion (extracellular to periplasm), no gene assigned.
- 2-Aminoethylphosphonate [extracellular space] <-> 2-Aminoethylphosphonate [periplasm]. AEP transport via diffusion extracellular to periplasm, no gene assigned.
- Agmatine [extracellular space] <-> Agmatine [periplasm]. Agmatine transport via diffusion (extracellular to periplasm), no gene assigned.
- L-Alanine [extracellular space] <-> L-Alanine [periplasm]. L-alanine transport via diffusion (extracellular to periplasm), no gene assigned.
- Allantoin [extracellular space] <-> Allantoin [periplasm]. Allantoin transport via diffusion (extracellular to periplasm), no gene assigned.
- AMP [extracellular space] <-> AMP [periplasm]. AMP transport via diffusion (extracellular to periplasm), no gene assigned.
- N-Acetyl-D-glucosamine(anhydrous)N-Acetylmuramic acid [extracellular space] <-> N-Acetyl-D-glucosamine(anhydrous)N-Acetylmuramic acid [periplasm]. GlcNAc-anhMurNAc transport via diffusion (extracellular to periplasm), no gene assigned.
- L-Arginine [extracellular space] <-> L-Arginine [periplasm]. L-arginine transport via diffusion (extracellular to periplasm), no gene assigned.
- L-Asparagine [extracellular space] <-> L-Asparagine [periplasm]. L-asparagine transport via diffusion (extracellular to periplasm), no gene assigned.
- Butanesulfonate [extracellular space] <-> Butanesulfonate [periplasm]. Butanesulfonate transport via diffusion (extracellular to periplasm), encoded by ALHEKM_03453 or ALHEKM_06201.
- Butyrate (n-C4:0) [extracellular space] <-> Butyrate (n-C4:0) [periplasm]. Butyrate transport via diffusion (extracellular to periplasm), encoded by ALHEKM_03453 or ALHEKM_06201.
- Calcium [extracellular space] <-> Calcium [periplasm]. Calcium (Ca+2) transport via diffusion (extracellular to periplasm) (EC 3.6.3.8), encoded by ALHEKM_03453 or ALHEKM_06201.
- Cadmium [extracellular space] <-> Cadmium [periplasm]. Cadmium (Cd+2) transport via diffusion (extracellular to periplasm), encoded by ALHEKM_03453 or ALHEKM_06201.
- N,N'-diacetylchitobiose [extracellular space] <-> N,N'-diacetylchitobiose [periplasm]. Chitobiose transport via diffusion (extracellular to periplasm), no gene assigned.
- Citrate [extracellular space] <-> Citrate [periplasm]. Citrate transport via diffusion (extracellular to periplasm), no gene assigned.
- Cellobiose [extracellular space] <-> Cellobiose [periplasm]. Cellobiose transport transport via diffusion extracellular to periplasm, no gene assigned.
- Chloride [extracellular space] <-> Chloride [periplasm]. Chloride (Cl-1) transport via diffusion (extracellular to periplasm), encoded by ALHEKM_03453 or ALHEKM_06201.
- CMP [extracellular space] <-> CMP [periplasm]. CMP transport via diffusion (extracellular to periplasm), no gene assigned.
- Chloramphenicol [extracellular space] <-> Chloramphenicol [periplasm]. Chloramphenicol transport via diffusion (extracellular to periplasm), no gene assigned.
- CO2 [extracellular space] <-> CO2 [periplasm]. CO2 transport via diffusion (extracellular to periplasm), encoded by ALHEKM_03453 or ALHEKM_06201 (can also be spontaneous).
- Co2+ [extracellular space] <-> Co2+ [periplasm]. Cobalt (Co+2) transport via diffusion (extracellular to periplasm), encoded by ALHEKM_03453 or ALHEKM_06201.
- L-Carnitine [extracellular space] <-> L-Carnitine [periplasm]. L-carnitine transport via diffusion (extracellular to periplasm), no gene assigned.
- Copper [extracellular space] <-> Copper [periplasm]. Copper (Cu+2) transport via diffusion (extracellular to periplasm), encoded by ALHEKM_03453 or ALHEKM_06201.
- Cu+ [extracellular space] <-> Cu+ [periplasm]. Copper (Cu+1) transport via diffusion (extracellular to periplasm), encoded by ALHEKM_03453 or ALHEKM_06201.
- Hydrogen cyanide [extracellular space] <-> Hydrogen cyanide [periplasm]. Cyanide transport via diffusion (extracellular to periplasm), no gene assigned.
- Cyanate [extracellular space] <-> Cyanate [periplasm]. Cyanate transport via diffusion (extracellular to periplasm), no gene assigned.
- Cytidine [extracellular space] <-> Cytidine [periplasm]. Cytidine transport via diffusion (extracellular to periplasm), no gene assigned.
- DAMP [extracellular space] <-> DAMP [periplasm]. DAMP transport via diffusion (extracellular to periplasm), no gene assigned.
- Decanoate (n-C10:0) [extracellular space] <-> Decanoate (n-C10:0) [periplasm]. Decanoate transport via diffusion (extracellular to periplasm), no gene assigned.
- DCMP [extracellular space] <-> DCMP [periplasm]. DCMP transport via diffusion (extracellular to periplasm), no gene assigned.
- DGMP [extracellular space] <-> DGMP [periplasm]. DGMP transport via diffusion (extracellular to periplasm), no gene assigned.
- Deoxyguanosine [extracellular space] <-> Deoxyguanosine [periplasm]. Deoxyguanosine transport via diffusion (extracellular to periplasm), no gene assigned.
- DIMP C10H12N4O7P [extracellular space] <-> DIMP C10H12N4O7P [periplasm]. DIMP transport via diffusion (extracellular to periplasm), no gene assigned.
- Deoxyinosine [extracellular space] <-> Deoxyinosine [periplasm]. Deoxyinosine transport via diffusion (extracellular to periplasm), no gene assigned.
- Dimethyl sulfoxide [extracellular space] <-> Dimethyl sulfoxide [periplasm]. Dimethyl sulfoxide transport via diffusion (extracellular to periplasm), no gene assigned.
- Dimethyl sulfide [extracellular space] <-> Dimethyl sulfide [periplasm]. Dimethyl sulfide transport via diffusion (extracellular to periplasm), no gene assigned.
- Doxorubicin [extracellular space] <-> Doxorubicin [periplasm]. Doxorubicin transport via diffusion (extracellular to periplasm), no gene assigned.
- DTMP [extracellular space] <-> DTMP [periplasm]. DTMP transport via diffusion (extracellular to periplasm), no gene assigned.
- DUMP [extracellular space] <-> DUMP [periplasm]. DUMP transport via diffusion (extracellular to periplasm), no gene assigned.
- Ethanolamine [extracellular space] <-> Ethanolamine [periplasm]. Ethanolamine transport via diffusion (extracellular), no gene assigned.
- Ethanesulfonate [extracellular space] <-> Ethanesulfonate [periplasm]. Ethanesulfonate transport via diffusion (extracellular to periplasm), encoded by ALHEKM_03453 or ALHEKM_06201.
- Ethanol [extracellular space] <-> Ethanol [periplasm]. Ethanol transport via diffusion (extracellular to periplasm), encoded by ALHEKM_03453 or ALHEKM_06201.
- Fe2+ [extracellular space] <-> Fe2+ [periplasm]. Iron (II) transport via diffusion (extracellular to periplasm), encoded by ALHEKM_01715 or ALHEKM_03453 or ALHEKM_06201.
- Iron (Fe3+) [extracellular space] <-> Iron (Fe3+) [periplasm]. Iron (III) transport via diffusion (extracellular to periplasm), encoded by ALHEKM_03453 or ALHEKM_06201.
- Formate [extracellular space] <-> Formate [periplasm]. Formate transport via diffusion (extracellular to periplasm), encoded by ALHEKM_03453 or ALHEKM_06201.
- D-Fructose [extracellular space] <-> D-Fructose [periplasm]. D-fructose transport via diffusion (extracellular to periplasm), no gene assigned.
- Fusidic acid [extracellular space] <-> Fusidic acid [periplasm]. Fusidic acid transport via diffusion (extracellular to periplasm), no gene assigned.
- Sn-Glycero-3-phosphocholine [extracellular space] <-> Sn-Glycero-3-phosphocholine [periplasm]. Glycero-3-phosphocholine transport via diffusion (extracellular to periplasm), no gene assigned.
- Sn-Glycero-3-phospho-1-inositol [extracellular space] <-> Sn-Glycero-3-phospho-1-inositol [periplasm]. Glycero-3-phospho-1-inositol transport via diffusion (extracellular to periplasm), no gene assigned.
- Glycerophosphoserine [extracellular space] <-> Glycerophosphoserine [periplasm]. Glycerophosphserine transport via diffusion (extracellular to periplasm), no gene assigned.
- Alpha-D-Galactose 1-phosphate [extracellular space] <-> Alpha-D-Galactose 1-phosphate [periplasm]. D-galactose 1-phosphate transport via diffusion (extracellular to periplasm), no gene assigned.
- L-Galactonate [extracellular space] <-> L-Galactonate [periplasm]. L-galactonate transport via diffusion (extracellular to periplasm), no gene assigned.
- D-Galacturonate [extracellular space] <-> D-Galacturonate [periplasm]. D-galacturonate transport via diffusion (extracellular to periplasm), encoded by ALHEKM_03453 or ALHEKM_06201.
- D-Glucuronate 1-phosphate [extracellular space] <-> D-Glucuronate 1-phosphate [periplasm]. D-glucuronate 1-phosphate transport via diffusion (extracellular to periplasm), no gene assigned.
- D-Glucuronate [extracellular space] <-> D-Glucuronate [periplasm]. D-glucuronat transport via diffusion (extracellular to periplasm), encoded by ALHEKM_03453 or ALHEKM_06201.
- L-Glutamine [extracellular space] <-> L-Glutamine [periplasm]. L-glutamine transport via diffusion (extracellular to periplasm), no gene assigned.
- Glycine betaine [extracellular space] <-> Glycine betaine [periplasm]. Glycine betaine transport via diffusion (extracellular to periplasm), no gene assigned.
- Glycerol 2-phosphate [extracellular space] <-> Glycerol 2-phosphate [periplasm]. Glycerol-2-phosphate transport via diffusion (extracellular to periplasm), no gene assigned.
- Glycolate [extracellular space] <-> Glycolate [periplasm]. Glycolate transport via diffusion (extracellular to periplasm), no gene assigned.
- Glycerol [extracellular space] <-> Glycerol [periplasm]. Glycerol transport via diffusion (extracellular to periplasm), encoded by ALHEKM_03453 or ALHEKM_06201.
- GMP [extracellular space] <-> GMP [periplasm]. GMP transport via diffusion (extracellular to periplasm), no gene assigned.
- Guanosine [extracellular space] <-> Guanosine [periplasm]. Guanosine transport via diffusion (extracellular to periplasm), no gene assigned.
- Hydrogen peroxide [extracellular space] <-> Hydrogen peroxide [periplasm]. Hydrogen peroxide transport via diffusion (external), spontaneous (no gene).
- H2O [extracellular space] <-> H2O [periplasm]. H2O transport via diffusion (extracellular to periplasm), encoded by ALHEKM_02929 or ALHEKM_03453 or ALHEKM_04486 or ALHEKM_06201 (can also be spontaneous).
- Hydrogen sulfide [extracellular space] <-> Hydrogen sulfide [periplasm]. H2s transport via diffusion (extracellular to periplasm), no gene assigned.
- Hydrogen [extracellular space] <-> Hydrogen [periplasm]. Hydrogen transport via diffusion (extracellular to periplasm), encoded by ALHEKM_03453 or ALHEKM_04882 or ALHEKM_06201.
- L-Histidine [extracellular space] <-> L-Histidine [periplasm]. L-histidine transport via diffusion (extracellular to periplasm), no gene assigned.
- L-Homoserine [extracellular space] <-> L-Homoserine [periplasm]. L-homoserine transport via diffusion (extracellular to periplasm), no gene assigned.
- Hexanoate (n-C6:0) [extracellular space] <-> Hexanoate (n-C6:0) [periplasm]. Hexanoate transport via diffusion (extracellular to periplasm), no gene assigned.
- Hypoxanthine [extracellular space] <-> Hypoxanthine [periplasm]. Hypoxanthine transport via diffusion (extracellular to periplasm), encoded by ALHEKM_03453 or ALHEKM_06201.
- H+ [extracellular space] <-> H+ [periplasm]. Proton transport via diffusion (extracellular to periplasm), encoded by ALHEKM_03453 or ALHEKM_06201.
- Isocitrate [extracellular space] <-> Isocitrate [periplasm]. Citrate transport via diffusion extracellular to periplasm, no gene assigned.
- L-Isoleucine [extracellular space] <-> L-Isoleucine [periplasm]. L-isoleucine transport via diffusion (extracellular to periplasm), encoded by ALHEKM_03453 or ALHEKM_06201.
- IMP [extracellular space] <-> IMP [periplasm]. IMP transport via diffusion (extracellular to periplasm), no gene assigned.
- Indole [extracellular space] <-> Indole [periplasm]. Indole transport via diffusion (extracellular to periplasm), no gene assigned.
- Isethionic acid [extracellular space] <-> Isethionic acid [periplasm]. Isethionate transport via diffusion (extracellular to periplasm), encoded by ALHEKM_03453 or ALHEKM_06201.
- Potassium [extracellular space] <-> Potassium [periplasm]. Potassium transport via diffusion (extracellular to periplasm), encoded by ALHEKM_03453 or ALHEKM_06201.
- L-alanine-L-glutamate [extracellular space] <-> L-alanine-L-glutamate [periplasm]. L-alanyl-L-glutamate transport via diffusion (extracellular to periplasm), no gene assigned.
- L-Leucine [extracellular space] <-> L-Leucine [periplasm]. L-leucine transport via diffusion (extracellular to periplasm), encoded by ALHEKM_03453 or ALHEKM_06201.
- L-Lysine [extracellular space] <-> L-Lysine [periplasm]. L-lysine transport via diffusion (extracellular to periplasm), encoded by ALHEKM_03453 or ALHEKM_06201.
- D-Malate [extracellular space] <-> D-Malate [periplasm]. D-Malate transport via diffusion (extracellular to periplasm), no gene assigned.
- D-Mannose [extracellular space] <-> D-Mannose [periplasm]. D-mannose transport via diffusion (extracellular to periplasm), no gene assigned.
- Melibiose [extracellular space] <-> Melibiose [periplasm]. Melibiose transport via diffusion (extracellular to periplasm), no gene assigned.
- Methanol [extracellular space] <-> Methanol [periplasm]. Methanol transport via diffusion (extracellular to periplasm), encoded by ALHEKM_03453 or ALHEKM_06201 (can also be spontaneous).
- Magnesium [extracellular space] <-> Magnesium [periplasm]. Magnesium (Mg+2) transport via diffusion (extracellular to periplasm), encoded by ALHEKM_03453 or ALHEKM_06201.
- Manganese [extracellular space] <-> Manganese [periplasm]. Manganese (Mn+2) transport via diffusion (extracellular to periplasm), encoded by ALHEKM_03453 or ALHEKM_06201.
- Molybdate [extracellular space] <-> Molybdate [periplasm]. Molybdate transport via diffusion (extracellular to periplasm), encoded by ALHEKM_03453 or ALHEKM_06201.
- Methanesulfonate [extracellular space] <-> Methanesulfonate [periplasm]. Methanesulfonate transport via diffusion (extracellular to periplasm), encoded by ALHEKM_03453 or ALHEKM_06201.
- Sodium [extracellular space] <-> Sodium [periplasm]. Sodium transport via diffusion (extracellular to periplasm), encoded by ALHEKM_03453 or ALHEKM_06201.
- Ammonium [extracellular space] <-> Ammonium [periplasm]. Ammonia transport via diffusion (extracellular to periplasm), encoded by ALHEKM_03453 or ALHEKM_06201 (can also be spontaneous).
- Nickel [extracellular space] <-> Nickel [periplasm]. Nickel transport via diffusion (extracellular to periplasm), encoded by ALHEKM_03453 or ALHEKM_06201.
- Nitrite [extracellular space] <-> Nitrite [periplasm]. Nitrite transport via diffusion (extracellular to periplasm), encoded by ALHEKM_03453 or ALHEKM_06201.
- Nitrate [extracellular space] <-> Nitrate [periplasm]. Nitrate transport via diffusion (extracellular to periplasm), encoded by ALHEKM_03453 or ALHEKM_06201.
- O2 [extracellular space] <-> O2 [periplasm]. Oxygen transport via diffusion (extracellular to periplasm), spontaneous (no gene).
- Oxaloacetate [extracellular space] <-> Oxaloacetate [periplasm]. Oxaloacetate transport via diffusion extracellular to periplasm (EC 5.3.2.2), no gene assigned.
- Octanoate (n-C8:0) [extracellular space] <-> Octanoate (n-C8:0) [periplasm]. Octanoate transport via diffusion (extracellular to periplasm), no gene assigned.
- Ornithine [extracellular space] <-> Ornithine [periplasm]. Ornithine transport via diffusion (extracellular to periplasm), no gene assigned.
- Orotate [extracellular space] <-> Orotate [periplasm]. Orotate transport via diffusion (extracellular to periplasm), no gene assigned.
- Phenethylamine [extracellular space] <-> Phenethylamine [periplasm]. Phenethylamine transport via diffusion (extracellular to periplasm), no gene assigned.
- Phosphate [extracellular space] <-> Phosphate [periplasm]. Phosphate transport via diffusion (extracellular to periplasm), encoded by ALHEKM_03453 or ALHEKM_06201.
- Propionate (n-C3:0) [extracellular space] <-> Propionate (n-C3:0) [periplasm]. Propionate transport via diffusion, encoded by ALHEKM_03453 or ALHEKM_06201.
- Phenylpropanoate [extracellular space] <-> Phenylpropanoate [periplasm]. 3-phenylpropionate transport via diffusion (extracellular to periplasm), no gene assigned.
- L-Prolinylglycine [extracellular space] <-> L-Prolinylglycine [periplasm]. L-Prolinylglycine transport via diffusion (extracellular to periplasm), no gene assigned.
- L-Proline [extracellular space] <-> L-Proline [periplasm]. L-proline transport via diffusion (extracellular to periplasm), no gene assigned.
- Pyruvate [extracellular space] <-> Pyruvate [periplasm]. Pyruvate transport via diffusion (extracellular to periplasm), encoded by ALHEKM_03453 or ALHEKM_06201.
- D-Ribose [extracellular space] <-> D-Ribose [periplasm]. Ribose transport via diffusion (extracellular to periplasm), no gene assigned.
- Selenate [extracellular space] <-> Selenate [periplasm]. Selenate transport via diffusion (extracellular to periplasm), no gene assigned.
- Shikimate [extracellular space] <-> Shikimate [periplasm]. Shikimate transport via diffusion (extracellular to periplasm), no gene assigned.
- Selenite [extracellular space] <-> Selenite [periplasm]. Selenite transport via diffusion (extracellular to periplasm), no gene assigned.
- Sulfite [extracellular space] <-> Sulfite [periplasm]. Sulfite transport via diffusion (extracellular to periplasm), encoded by ALHEKM_03453 or ALHEKM_06201.
- Sulfate [extracellular space] <-> Sulfate [periplasm]. Sulfate transport via diffusion (extracellular to periplasm), encoded by ALHEKM_03453 or ALHEKM_06201.
- Spermidine [extracellular space] <-> Spermidine [periplasm]. Spermidine transport via diffusion (extracellular to periplasm), no gene assigned.
- Sucrose [extracellular space] <-> Sucrose [periplasm]. Sucrose transport transport via diffusion (extracellular to periplasm), no gene assigned.
- Sulfoacetate [extracellular space] <-> Sulfoacetate [periplasm]. Sulfoaceate transport via diffusion (extracellular to periplasm), encoded by ALHEKM_03453 or ALHEKM_06201.
- Taurine [extracellular space] <-> Taurine [periplasm]. Taurine transport via diffusion (extracellular to periplasm), encoded by ALHEKM_03453 or ALHEKM_06201.
- Thiocyanate [extracellular space] <-> Thiocyanate [periplasm]. Thiocyanate transport via diffusion (extracellular to periplasm), no gene assigned.
- Tetrathionate [extracellular space] <-> Tetrathionate [periplasm]. Tetrathionate transport via diffusion extracellular to periplasm, no gene assigned.
- Thymidine [extracellular space] <-> Thymidine [periplasm]. Thymidine transport via diffusion (extracellular to periplasm), no gene assigned.
- Trehalose [extracellular space] <-> Trehalose [periplasm]. Trehalose transport via diffusion (extracellular to periplasm), no gene assigned.
- Thiosulfate [extracellular space] <-> Thiosulfate [periplasm]. Thiosulfate transport via diffusion (extracellular to periplasm), encoded by ALHEKM_03453 or ALHEKM_06201.
- Tetracycline [extracellular space] <-> Tetracycline [periplasm]. Tetracycline transport via diffusion (extracellular to periplasm), no gene assigned.
- UDP-N-acetyl-D-glucosamine [extracellular space] <-> UDP-N-acetyl-D-glucosamine [periplasm]. UDP-N-acetyl-D-glucosamine transport via diffusion (extracellular to periplasm), no gene assigned.
- UDP-N-acetyl-D-galactosamine [extracellular space] <-> UDP-N-acetyl-D-galactosamine [periplasm]. UDP-N-acetyl-D-galactosamine transport via diffusion (extracellular to periplasm), no gene assigned.
- UDPgalactose [extracellular space] <-> UDPgalactose [periplasm]. UDPgalactose transport via diffusion (extracellular to periplasm), no gene assigned.
- UDP-D-glucuronate [extracellular space] <-> UDP-D-glucuronate [periplasm]. UDP-D-glucuronate transport via diffusion (extracellular to periplasm), no gene assigned.
- UDPglucose [extracellular space] <-> UDPglucose [periplasm]. UDPglucose transport via diffusion (extracellular to periplasm), no gene assigned.
- UMP [extracellular space] <-> UMP [periplasm]. UMP transport via diffusion (extracellular to periplasm), no gene assigned.
- Uracil [extracellular space] <-> Uracil [periplasm]. Uracil transport via diffusion (extracellular to periplasm), no gene assigned.
- Urea [extracellular space] <-> Urea [periplasm]. Urea transport via diffusion (extracellular to periplasm), no gene assigned.
- L-Valine [extracellular space] <-> L-Valine [periplasm]. L-valine transport via diffusion (extracellular to periplasm), encoded by ALHEKM_03453 or ALHEKM_06201.
- Xanthosine 5'-phosphate [extracellular space] <-> Xanthosine 5'-phosphate [periplasm]. XMP transport via diffusion (extracellular to periplasm), no gene assigned.
- Xanthosine [extracellular space] <-> Xanthosine [periplasm]. Xanthosine transport via diffusion (extracellular to periplasm), no gene assigned.
- D-Xylose [extracellular space] <-> D-Xylose [periplasm]. D-xylose transport via diffusion (extracellular to periplasm), no gene assigned.
- Zinc [extracellular space] <-> Zinc [periplasm]. Zinc (Zn+2) transport via diffusion (extracellular to periplasm), encoded by ALHEKM_03453 or ALHEKM_06201.